One subsystem of Sc_iND750 (zenenhm85/FBA), a genome-scale metabolic model of Saccharomyces cerevisiae S288C: 3 reactions and 3 genes.

- 2 H2O + Indole 3 acetonitrile => Indole 3 acetate + Ammonium in the cytosol. nitrilase (EC 3.5.5.1), encoded by NIT3 [YLR351C] or NIT2 [YJL126W].
- ATP + Bicarbonate + Urea <=> ADP + Allophanate + H + Phosphate in the cytosol. urea carboxylase (EC 6.3.4.6), encoded by DUR12 [YBR208C].
- Allophanate + 3 H + H2O => 2 CO2 + 2 Ammonium in the cytosol. allophanate hydrolase (EC 3.5.1.54), encoded by DUR12 [YBR208C].

Subsystem: Nitrogen Metabolism